Glyoxylate and dicarboxylate metabolism in an organism or community that the file does not name
Subsystem of Lactobacillus_SEED_model (SizheQiu/LbPtEPS), a genome-scale metabolic model of an organism or community that the file does not name. It holds 8 reactions and 8 genes.
The model file names no subsystems; reactions are grouped by the subsystem or pathway that their identifiers have in BiGG, VMH, KEGG or MetaCyc, so a group may be only a fragment of its pathway.

1. Glycerate NAD plus oxidoreductase, EC 1.1.1.60
   NAD + Glycerate <-> NADH + H+ + Tartronate semialdehyde  (cytosol_0)
   Genes: 1_2148 or 1_2148

2. Glycerate NADP plus oxidoreductase, EC 1.1.1.60
   NADP + Glycerate <-> NADPH + H+ + Tartronate semialdehyde  (cytosol_0)
   Genes: 1_2148 or 1_2148

3. R tartrate hydro lyase oxaloacetate forming, EC 4.2.1.32
   Tartrate -> H2O + Oxaloacetate  (cytosol_0)
   Genes: 1_867 or 1_868

4. glycine synthase, EC 1.4.4.2, 1.8.1.4, 2.1.2.10
   NAD + Glycine + Tetrahydrofolate <-> NADH + CO2 + NH3 + 5-10-Methylenetetrahydrofolate  (cytosol_0)
   Genes: 1_2280

5. 2-Phosphoglycolate phosphohydrolase, EC 3.1.3.18
   H2O + 2-Phosphoglycolate -> Phosphate + Glycolate  (cytosol_0)
   Genes: 1_1655

6. Glycolate:NADP+ oxidoreductase, EC 1.1.1.26, 1.1.1.79
   NADP + Glycolate <-> NADPH + Glyoxalate + H+  (cytosol_0)
   Genes: 1_602 and 1_602

7. Glycolate:NAD+ oxidoreductase, EC 1.1.1.26, 1.1.1.29, 1.1.99.14
   NAD + Glycolate <-> NADH + Glyoxalate + H+  (cytosol_0)
   Genes: (1_602 and 1_602) or 1_602

8. hydroxypyruvate carboxy lyase glycolaldehyde forming, EC 4.1.1.40
   H+ + Hydroxypyruvate <-> CO2 + Glycolaldehyde  (cytosol_0)
   Genes: 1_2392 or 1_2634